Metabolic pathways - Paragemmobacter aquarius (part 3 of 8)
KEGG pathway geh01100
Organism: Paragemmobacter aquarius (Prokaryotes > Bacteria > Alphaproteobacteria > Paragemmobacter)
Derived from the reference map by orthology, which does not show that the pathway is active here.

## Proline degradation, proline => glutamate (module M00970, complete in this genome)
(2) (S)-1-Pyrroline-5-carboxylate <=> L-Glutamate 5-semialdehyde. L-Glutamate 5-semialdehyde <=> (S)-1-Pyrroline-5-carboxylate + H2O (R03314). Non-enzymatic.
(3) L-Glutamate 5-semialdehyde <=> L-Glutamate. L-Glutamate 5-semialdehyde + NADP+ + H2O <=> L-Glutamate + NADPH + H+ (R13148, EC 1.2.1.88). Catalysed by RHH-type transcriptional regulator, proline utilization regulon repressor / proline dehydrogenase / delta 1-pyrroline-5-carboxylate dehydrogenase: HYN69_11935.

## GDP-L-Fuc biosynthesis, GDP-Man => GDP-L-Fuc (module M01016, complete in this genome)
(1) GDP-mannose <=> GDP-4-dehydro-6-deoxy-D-mannose. GDP-mannose <=> GDP-4-dehydro-6-deoxy-D-mannose + H2O (R00888, EC 4.2.1.47). Catalysed by GDPmannose 4,6-dehydratase: gmd (HYN69_18360).
(2) GDP-4-dehydro-6-deoxy-D-mannose <=> GDP-L-fucose. GDP-L-fucose + NADP+ <=> GDP-4-dehydro-6-deoxy-D-mannose + NADPH + H+ (R05692, EC 1.1.1.271). Catalysed by GDP-L-fucose synthase: HYN69_18355.

## UDP-GlcA/GalA biosynthesis, UDP-Glc => UDP-GlcA => UDP-GalA (module M00999, complete in this genome)
(1) UDP-glucose <=> UDP-glucuronate. UDP-glucose + H2O + 2 NAD+ <=> UDP-glucuronate + 2 NADH + 2 H+ (R00286, EC 1.1.1.22). Catalysed by UDPglucose 6-dehydrogenase: HYN69_03415.
(2) UDP-glucuronate <=> UDP-D-galacturonate (R01385, EC 5.1.3.6). Catalysed by UDP-glucuronate 4-epimerase: HYN69_13785.

## UDP-Galf biosynthesis, UDP-Glc => UDP-Galf (module M01004, complete in this genome)
(1) UDP-glucose <=> UDP-alpha-D-galactose (R00291, EC 5.1.3.2). Catalysed by UDP-glucose 4-epimerase: galE (HYN69_03425).
(2) UDP-alpha-D-galactose <=> UDP-alpha-D-galactofuranose (R00505, EC 5.4.99.9). Catalysed by UDP-galactopyranose mutase: glf (HYN69_10690).

## beta-Oxidation (module M00087, partly present)
(1) Palmitoyl-CoA <=> trans-Hexadec-2-enoyl-CoA. Palmitoyl-CoA + FAD <=> trans-Hexadec-2-enoyl-CoA + FADH2 (R01279, EC 1.3.8.7). Catalysed by acyl-CoA dehydrogenase: HYN69_07220, HYN69_10470, HYN69_14870, HYN69_15645.
(2) trans-Hexadec-2-enoyl-CoA <=> (S)-3-Hydroxyhexadecanoyl-CoA. (S)-3-Hydroxyhexadecanoyl-CoA <=> trans-Hexadec-2-enoyl-CoA + H2O (R04738, EC 4.2.1.17). Catalysed by 3-hydroxyacyl-CoA dehydrogenase / enoyl-CoA hydratase / 3-hydroxybutyryl-CoA epimerase: HYN69_15775.
(3) (S)-3-Hydroxyhexadecanoyl-CoA <=> 3-Oxopalmitoyl-CoA. (S)-3-Hydroxyhexadecanoyl-CoA + NAD+ <=> 3-Oxopalmitoyl-CoA + NADH + H+ (R04737, EC 1.1.1.35). Catalysed by 3-hydroxyacyl-CoA dehydrogenase / enoyl-CoA hydratase / 3-hydroxybutyryl-CoA epimerase: HYN69_15775; 3-hydroxyacyl-CoA dehydrogenase: HYN69_09865.
(4) 3-Oxopalmitoyl-CoA <=> Tetradecanoyl-CoA + Acetyl-CoA. Reaction R03991. No gene is listed for this step.
(5) Tetradecanoyl-CoA <=> trans-Tetradec-2-enoyl-CoA. Tetradecanoyl-CoA + FAD <=> trans-Tetradec-2-enoyl-CoA + FADH2 (R03990, EC 1.3.8.7). Catalysed by acyl-CoA dehydrogenase: HYN69_07220, HYN69_10470, HYN69_14870, HYN69_15645.
(6) trans-Tetradec-2-enoyl-CoA <=> (S)-3-Hydroxytetradecanoyl-CoA. (S)-3-Hydroxytetradecanoyl-CoA <=> trans-Tetradec-2-enoyl-CoA + H2O (R04740, EC 4.2.1.17). Catalysed by 3-hydroxyacyl-CoA dehydrogenase / enoyl-CoA hydratase / 3-hydroxybutyryl-CoA epimerase: HYN69_15775.
(7) (S)-3-Hydroxytetradecanoyl-CoA <=> 3-Oxotetradecanoyl-CoA. (S)-3-Hydroxytetradecanoyl-CoA + NAD+ <=> 3-Oxotetradecanoyl-CoA + NADH (R04739, EC 1.1.1.35). Catalysed by 3-hydroxyacyl-CoA dehydrogenase / enoyl-CoA hydratase / 3-hydroxybutyryl-CoA epimerase: HYN69_15775; 3-hydroxyacyl-CoA dehydrogenase: HYN69_09865.
(8) 3-Oxotetradecanoyl-CoA <=> Lauroyl-CoA + Acetyl-CoA. Reaction R03858. No gene is listed for this step.
(9) Lauroyl-CoA <=> 2-trans-Dodecenoyl-CoA. Lauroyl-CoA + FAD <=> 2-trans-Dodecenoyl-CoA + FADH2 (R03857, EC 1.3.8.7). Catalysed by acyl-CoA dehydrogenase: HYN69_07220, HYN69_10470, HYN69_14870, HYN69_15645.
(10) 2-trans-Dodecenoyl-CoA <=> (S)-3-Hydroxydodecanoyl-CoA. (S)-3-Hydroxydodecanoyl-CoA <=> 2-trans-Dodecenoyl-CoA + H2O (R04170, EC 4.2.1.17). Catalysed by 3-hydroxyacyl-CoA dehydrogenase / enoyl-CoA hydratase / 3-hydroxybutyryl-CoA epimerase: HYN69_15775.
(11) (S)-3-Hydroxydodecanoyl-CoA <=> 3-Oxododecanoyl-CoA. (S)-3-Hydroxydodecanoyl-CoA + NAD+ <=> 3-Oxododecanoyl-CoA + NADH + H+ (R04741, EC 1.1.1.35). Catalysed by 3-hydroxyacyl-CoA dehydrogenase / enoyl-CoA hydratase / 3-hydroxybutyryl-CoA epimerase: HYN69_15775; 3-hydroxyacyl-CoA dehydrogenase: HYN69_09865.
(12) 3-Oxododecanoyl-CoA <=> Decanoyl-CoA + Acetyl-CoA. Reaction R04742. No gene is listed for this step.
(13) Decanoyl-CoA <=> trans-Dec-2-enoyl-CoA. Decanoyl-CoA + FAD <=> trans-Dec-2-enoyl-CoA + FADH2 (R04754, EC 1.3.8.7). Catalysed by acyl-CoA dehydrogenase: HYN69_07220, HYN69_10470, HYN69_14870, HYN69_15645.
(14) trans-Dec-2-enoyl-CoA <=> (S)-Hydroxydecanoyl-CoA. (S)-Hydroxydecanoyl-CoA <=> trans-Dec-2-enoyl-CoA + H2O (R04744, EC 4.2.1.17). Catalysed by 3-hydroxyacyl-CoA dehydrogenase / enoyl-CoA hydratase / 3-hydroxybutyryl-CoA epimerase: HYN69_15775.
(15) (S)-Hydroxydecanoyl-CoA <=> 3-Oxodecanoyl-CoA. (S)-Hydroxydecanoyl-CoA + NAD+ <=> 3-Oxodecanoyl-CoA + NADH + H+ (R04743, EC 1.1.1.35). Catalysed by 3-hydroxyacyl-CoA dehydrogenase: HYN69_09865.
(16) 3-Oxodecanoyl-CoA <=> Octanoyl-CoA + Acetyl-CoA. Reaction R03778. No gene is listed for this step.
(17) Octanoyl-CoA <=> trans-Oct-2-enoyl-CoA. Octanoyl-CoA + FAD <=> trans-Oct-2-enoyl-CoA + FADH2 (R03777, EC 1.3.8.7). Catalysed by acyl-CoA dehydrogenase: HYN69_07220, HYN69_10470, HYN69_14870, HYN69_15645.
(18) trans-Oct-2-enoyl-CoA <=> (S)-3-Hydroxyoctanoyl-CoA. (S)-3-Hydroxyoctanoyl-CoA <=> trans-Oct-2-enoyl-CoA + H2O (R04746, EC 4.2.1.17). Catalysed by 3-hydroxyacyl-CoA dehydrogenase / enoyl-CoA hydratase / 3-hydroxybutyryl-CoA epimerase: HYN69_15775.
(19) (S)-3-Hydroxyoctanoyl-CoA <=> 3-Oxooctanoyl-CoA. (S)-3-Hydroxyoctanoyl-CoA + NAD+ <=> 3-Oxooctanoyl-CoA + NADH + H+ (R04745, EC 1.1.1.35). Catalysed by 3-hydroxyacyl-CoA dehydrogenase / enoyl-CoA hydratase / 3-hydroxybutyryl-CoA epimerase: HYN69_15775; 3-hydroxyacyl-CoA dehydrogenase: HYN69_09865.
(20) 3-Oxooctanoyl-CoA <=> Hexanoyl-CoA + Acetyl-CoA. Reaction R04747. No gene is listed for this step.
(21) Hexanoyl-CoA <=> trans-Hex-2-enoyl-CoA. Hexanoyl-CoA + FAD <=> trans-Hex-2-enoyl-CoA + FADH2 (R04751, EC 1.3.8.7). Catalysed by acyl-CoA dehydrogenase: HYN69_07220, HYN69_10470, HYN69_14870, HYN69_15645.
(22) trans-Hex-2-enoyl-CoA <=> (S)-Hydroxyhexanoyl-CoA. (S)-Hydroxyhexanoyl-CoA <=> trans-Hex-2-enoyl-CoA + H2O (R04749, EC 4.2.1.17). Catalysed by 3-hydroxyacyl-CoA dehydrogenase / enoyl-CoA hydratase / 3-hydroxybutyryl-CoA epimerase: HYN69_15775.
(23) (S)-Hydroxyhexanoyl-CoA <=> 3-Oxohexanoyl-CoA. (S)-Hydroxyhexanoyl-CoA + NAD+ <=> 3-Oxohexanoyl-CoA + NADH + H+ (R04748, EC 1.1.1.35). Catalysed by 3-hydroxyacyl-CoA dehydrogenase / enoyl-CoA hydratase / 3-hydroxybutyryl-CoA epimerase: HYN69_15775; 3-hydroxyacyl-CoA dehydrogenase: HYN69_09865.
(24) 3-Oxohexanoyl-CoA <=> Butanoyl-CoA + Acetyl-CoA. Acetyl-CoA + Butanoyl-CoA <=> CoA + 3-Oxohexanoyl-CoA (R01177, EC 2.3.1.9). Catalysed by acetyl-CoA C-acetyltransferase: HYN69_11875, HYN69_15060, HYN69_15760.
(25) Butanoyl-CoA <=> Crotonoyl-CoA. Butanoyl-CoA + FAD <=> FADH2 + Crotonoyl-CoA (R01175, EC 1.3.8.7). Catalysed by acyl-CoA dehydrogenase: HYN69_07220, HYN69_10470, HYN69_14870, HYN69_15645.
(26) Crotonoyl-CoA <=> (S)-3-Hydroxybutanoyl-CoA. (S)-3-Hydroxybutanoyl-CoA <=> Crotonoyl-CoA + H2O (R03026, EC 4.2.1.150, 4.2.1.17). Catalysed by short-chain-enoyl-CoA hydratase: HYN69_17905; 3-hydroxyacyl-CoA dehydrogenase / enoyl-CoA hydratase / 3-hydroxybutyryl-CoA epimerase: HYN69_15775.
(27) (S)-3-Hydroxybutanoyl-CoA <=> Acetoacetyl-CoA. (S)-3-Hydroxybutanoyl-CoA + NAD+ <=> Acetoacetyl-CoA + NADH + H+ (R01975, EC 1.1.1.35). Catalysed by 3-hydroxyacyl-CoA dehydrogenase / enoyl-CoA hydratase / 3-hydroxybutyryl-CoA epimerase: HYN69_15775; 3-hydroxyacyl-CoA dehydrogenase: HYN69_09865.
(28) Acetoacetyl-CoA <=> Acetyl-CoA. Reaction R00238 (HYN69_11875, HYN69_15060, HYN69_15760), as in step 1 of module M00373.

## Citrate cycle (TCA cycle, Krebs cycle) (module M00009, partly present)
(1) Acetyl-CoA + Oxaloacetate <=> Citrate. Reaction R00351 (gltA), as in step 1 of module M00010.
(2) Citrate <=> Isocitrate. Reaction R01325 (acnA), as in step 2 of module M00010. Then: Reaction R01900 (acnA), as in step 2 of module M00010. Alternatively: Reaction R01324 (acnA), as in step 2 of module M00010.
(3) Isocitrate <=> 2-Oxoglutarate. Reaction R01899 (HYN69_08315, HYN69_13265), as in step 3 of module M00010. Then: Reaction R00268 (HYN69_08315, HYN69_13265), as in step 3 of module M00010. Alternatively: Reaction R00267 (HYN69_08315, HYN69_13265), as in step 3 of module M00010.
(4) 2-Oxoglutarate + Enzyme N6-(lipoyl)lysine => [Dihydrolipoyllysine-residue succinyltransferase] S-succinyldihydrolipoyllysine. 2-Oxoglutarate + Thiamin diphosphate <=> 3-Carboxy-1-hydroxypropyl-ThPP + CO2 (R00621, EC 1.2.4.2). Catalysed by 2-oxoglutarate dehydrogenase E1 component: sucA (HYN69_13155). Then: 3-Carboxy-1-hydroxypropyl-ThPP + Enzyme N6-(lipoyl)lysine <=> [Dihydrolipoyllysine-residue succinyltransferase] S-succinyldihydrolipoyllysine + Thiamin diphosphate (R03316, EC 1.2.4.2). Catalysed by 2-oxoglutarate dehydrogenase E1 component: sucA. Alternatively: 2-Oxoglutarate + Enzyme N6-(lipoyl)lysine <=> [Dihydrolipoyllysine-residue succinyltransferase] S-succinyldihydrolipoyllysine + CO2 (R01700, EC 1.2.4.2). Catalysed by 2-oxoglutarate dehydrogenase E1 component: sucA.
(5) [Dihydrolipoyllysine-residue succinyltransferase] S-succinyldihydrolipoyllysine => Succinyl-CoA + Enzyme N6-(dihydrolipoyl)lysine. Reaction R02570. No gene is listed for this step.
(6) Enzyme N6-(dihydrolipoyl)lysine <=> Enzyme N6-(lipoyl)lysine. Enzyme N6-(dihydrolipoyl)lysine + NAD+ <=> Enzyme N6-(lipoyl)lysine + NADH + H+ (R07618, EC 1.8.1.4). Catalysed by dihydrolipoyl dehydrogenase: lpdA.
(7) Succinyl-CoA <=> Succinate. ATP + Succinate + CoA <=> ADP + Orthophosphate + Succinyl-CoA (R00405, EC 6.2.1.5). Catalysed by succinyl-CoA synthetase beta subunit: HYN69_13135.
(8) Succinate <=> Fumarate. Quinone + Succinate <=> Hydroquinone + Fumarate (R02164, EC 1.3.5.1). Catalysed by succinate dehydrogenase flavoprotein subunit: HYN69_13080; succinate dehydrogenase iron-sulfur subunit: HYN69_13065; succinate dehydrogenase cytochrome b subunit: sdhC (HYN69_13090); succinate dehydrogenase membrane anchor subunit: sdhD (HYN69_13085).
(9) Fumarate <=> (S)-Malate. (S)-Malate <=> Fumarate + H2O (R01082, EC 4.2.1.2). Catalysed by fumarate hydratase, class II: fumC (HYN69_11565).
(10) (S)-Malate <=> Oxaloacetate. (S)-Malate + NAD+ <=> Oxaloacetate + NADH + H+ (R00342, EC 1.1.1.37). Catalysed by malate dehydrogenase: mdh (HYN69_13125).

## 3-Hydroxypropionate bi-cycle (module M00376, partly present)
(1) Acetyl-CoA <=> Malonyl-CoA. Reaction R00742 (accC, HYN69_16150, HYN69_01550, accB, HYN69_10405), as in step 1 of module M00082.
(2) Malonyl-CoA <=> 3-Oxopropanoate. Reaction R00740. No gene is listed for this step.
(3) 3-Oxopropanoate <=> 3-Hydroxypropanoate. Reaction R09289. No gene is listed for this step.
(4) 3-Hydroxypropanoate <=> 3-Hydroxypropionyl-CoA. Reaction R09286. No gene is listed for this step.
(5) 3-Hydroxypropionyl-CoA <=> Propenoyl-CoA. 3-Hydroxypropionyl-CoA <=> Propenoyl-CoA + H2O (R03045, EC 4.2.1.17). Catalysed by 3-hydroxyacyl-CoA dehydrogenase / enoyl-CoA hydratase / 3-hydroxybutyryl-CoA epimerase: HYN69_15775.
(6) Propenoyl-CoA <=> Propanoyl-CoA. Propanoyl-CoA + NADP+ <=> Propenoyl-CoA + NADPH + H+ (R00919, EC 1.3.1.-). Catalysed by acrylyl-CoA reductase (NADPH): HYN69_06500.
(7) Propanoyl-CoA <=> (S)-Methylmalonyl-CoA. Reaction R01859 (HYN69_05090, HYN69_05065), as in step 12 of module M00373.
(8) (S)-Methylmalonyl-CoA <=> (R)-Methylmalonyl-CoA. Reaction R02765 (mce), as in step 13 of module M00373.
(9) (R)-Methylmalonyl-CoA <=> Succinyl-CoA. Reaction R00833 (HYN69_05100), as in step 14 of module M00373.
(10) Succinyl-CoA <=> Succinate. Reaction R00406. No gene is listed for this step.
(11) Succinate <=> Fumarate. Reaction R02164 (HYN69_13080, HYN69_13065, sdhC, sdhD), as in step 8 of module M00009.
(12) Fumarate <=> (S)-Malate. Reaction R01082 (fumC), as in step 9 of module M00009.
(13) (S)-Malate <=> L-Malyl-CoA. Reaction R00406. No gene is listed for this step.
(14) L-Malyl-CoA <=> Acetyl-CoA + Glyoxylate. Reaction R00473 (HYN69_16130, HYN69_16155), as in step 10 of module M00373.
(15) From the product of step 6: Propanoyl-CoA <=> L-erythro-3-Methylmalyl-CoA. Reaction R00934 (HYN69_16130, HYN69_16155), as in step 9 of module M00373.
(16) L-erythro-3-Methylmalyl-CoA <=> 2-Methylfumaryl-CoA. Reaction R05076 (HYN69_13100), as in step 8 of module M00373.
(17) 2-Methylfumaryl-CoA <=> 3-Methylfumaryl-CoA. Reaction R09283. No gene is listed for this step.
(18) 3-Methylfumaryl-CoA <=> (3S)-Citramalyl-CoA. Reaction R09282. No gene is listed for this step.
(19) (3S)-Citramalyl-CoA <=> Acetyl-CoA + Pyruvate (R00237, EC 4.1.3.25). Catalysed by malyl-CoA/(S)-citramalyl-CoA lyase: HYN69_16130, HYN69_16155.

## Tetrahydrofolate biosynthesis, GTP => THF (module M00126, partly present)
(1) GTP <=> Formamidopyrimidine nucleoside triphosphate. GTP + H2O <=> Formamidopyrimidine nucleoside triphosphate (R00428, EC 3.5.4.16). Catalysed by GTP cyclohydrolase IB: HYN69_11475.
(2) Formamidopyrimidine nucleoside triphosphate <=> 2,5-Diaminopyrimidine nucleoside triphosphate. Formamidopyrimidine nucleoside triphosphate + H2O <=> 2,5-Diaminopyrimidine nucleoside triphosphate + Formate (R05046, EC 3.5.4.16). Catalysed by GTP cyclohydrolase IB: HYN69_11475.
(3) 2,5-Diaminopyrimidine nucleoside triphosphate <=> 2,5-Diamino-6-(5'-triphosphoryl-3',4'-trihydroxy-2'-oxopentyl)-amino-4-oxopyrimidine (R05048, EC 3.5.4.16). Catalysed by GTP cyclohydrolase IB: HYN69_11475.
(4) 2,5-Diamino-6-(5'-triphosphoryl-3',4'-trihydroxy-2'-oxopentyl)-amino-4-oxopyrimidine <=> 7,8-Dihydroneopterin 3'-triphosphate. 7,8-Dihydroneopterin 3'-triphosphate + H2O <=> 2,5-Diamino-6-(5'-triphosphoryl-3',4'-trihydroxy-2'-oxopentyl)-amino-4-oxopyrimidine (R04639, EC 3.5.4.16). Catalysed by GTP cyclohydrolase IB: HYN69_11475.
(5) 7,8-Dihydroneopterin 3'-triphosphate <=> Dihydroneopterin phosphate. Reaction R04638. No gene is listed for this step.
(6) Dihydroneopterin phosphate <=> 7,8-Dihydroneopterin. Reaction R04621. No gene is listed for this step.
(7) 7,8-Dihydroneopterin <=> 6-(Hydroxymethyl)-7,8-dihydropterin. 7,8-Dihydroneopterin <=> Glycolaldehyde + 6-(Hydroxymethyl)-7,8-dihydropterin (R03504, EC 4.1.2.25). Catalysed by 7,8-dihydroneopterin aldolase/epimerase/oxygenase: HYN69_11395.
(8) 6-(Hydroxymethyl)-7,8-dihydropterin <=> 6-Hydroxymethyl-7,8-dihydropterin diphosphate. ATP + 6-(Hydroxymethyl)-7,8-dihydropterin <=> AMP + 6-Hydroxymethyl-7,8-dihydropterin diphosphate (R03503, EC 2.7.6.3). Catalysed by 2-amino-4-hydroxy-6-hydroxymethyldihydropteridine diphosphokinase: folK (HYN69_14130).
(9) From the product of step 7: 6-(Hydroxymethyl)-7,8-dihydropterin <=> Dihydropteroate. 6-(Hydroxymethyl)-7,8-dihydropterin + 4-Aminobenzoate <=> Dihydropteroate + H2O (R03066, EC 2.5.1.15). Catalysed by dihydropteroate synthase: folP (HYN69_11390); dihydropteroate synthase type 2: HYN69_19865, HYN69_20400.
(10) From the product of step 8: 6-Hydroxymethyl-7,8-dihydropterin diphosphate <=> Dihydropteroate. 6-Hydroxymethyl-7,8-dihydropterin diphosphate + 4-Aminobenzoate <=> Diphosphate + Dihydropteroate (R03067, EC 2.5.1.15). Catalysed by dihydropteroate synthase: folP; dihydropteroate synthase type 2: HYN69_19865, HYN69_20400.
(11) Dihydropteroate <=> Dihydrofolate. ATP + Dihydropteroate + L-Glutamate <=> ADP + Orthophosphate + Dihydrofolate (R02237, EC 6.3.2.12, 6.3.2.17). Catalysed by dihydrofolate synthase / folylpolyglutamate synthase: HYN69_01555.
(12) Dihydrofolate <=> Tetrahydrofolate. Tetrahydrofolate + NAD+ <=> Dihydrofolate + NADH + H+ (R00936, EC 1.5.1.3). Catalysed by dihydrofolate reductase: HYN69_03715. Alternatively: Tetrahydrofolate + NADP+ <=> Dihydrofolate + NADPH + H+ (R00939, EC 1.5.1.3). Catalysed by dihydrofolate reductase: HYN69_03715.

## Reductive pentose phosphate cycle (Calvin cycle) (module M00165, partly present)
(1) CO2 + D-Ribulose 1,5-bisphosphate <=> 3-Phospho-D-glycerate. Reaction R00024. No gene is listed for this step.
(2) 3-Phospho-D-glycerate <=> 3-Phospho-D-glyceroyl phosphate. Reaction R01512. No gene is listed for this step.
(3) 3-Phospho-D-glyceroyl phosphate <=> D-Glyceraldehyde 3-phosphate. D-Glyceraldehyde 3-phosphate + Orthophosphate + NAD+ <=> 3-Phospho-D-glyceroyl phosphate + NADH + H+ (R01061, EC 1.2.1.12). Catalysed by glyceraldehyde 3-phosphate dehydrogenase (phosphorylating): HYN69_00865, gap (HYN69_07825), gap (HYN69_07830).
(4) D-Glyceraldehyde 3-phosphate <=> Glycerone phosphate (R01015, EC 5.3.1.1). Catalysed by triosephosphate isomerase (TIM): HYN69_09540.
(5) D-Glyceraldehyde 3-phosphate + Glycerone phosphate <=> D-Fructose 1,6-bisphosphate. D-Fructose 1,6-bisphosphate <=> Glycerone phosphate + D-Glyceraldehyde 3-phosphate (R01068, EC 4.1.2.13). Catalysed by fructose-bisphosphate aldolase, class II: HYN69_11630; fructose-bisphosphate aldolase, class I: HYN69_10845.
(6) D-Fructose 1,6-bisphosphate <=> D-Fructose 6-phosphate. D-Fructose 1,6-bisphosphate + H2O <=> D-Fructose 6-phosphate + Orthophosphate (R00762, EC 3.1.3.11). Catalysed by fructose-1,6-bisphosphatase II / sedoheptulose-1,7-bisphosphatase: glpX (HYN69_04145).
(7) D-Fructose 6-phosphate + D-Glyceraldehyde 3-phosphate <=> D-Erythrose 4-phosphate + D-Xylulose 5-phosphate. Reaction R01067 (tkt), as in step 1 of module M00007.
(8) D-Erythrose 4-phosphate + Glycerone phosphate <=> Sedoheptulose 1,7-bisphosphate. Sedoheptulose 1,7-bisphosphate <=> Glycerone phosphate + D-Erythrose 4-phosphate (R01829, EC 4.1.2.13). Catalysed by fructose-bisphosphate aldolase, class II: HYN69_11630; fructose-bisphosphate aldolase, class I: HYN69_10845.
(9) From the product of step 7: D-Erythrose 4-phosphate + D-Fructose 6-phosphate <=> Sedoheptulose 7-phosphate + D-Glyceraldehyde 3-phosphate. Reaction R08575 (fsa), as in step 2 of module M00007.
(10) From the product of step 8: Sedoheptulose 1,7-bisphosphate <=> Sedoheptulose 7-phosphate. Sedoheptulose 1,7-bisphosphate + H2O <=> Sedoheptulose 7-phosphate + Orthophosphate (R01845, EC 3.1.3.11, 3.1.3.37). Catalysed by fructose-1,6-bisphosphatase II / sedoheptulose-1,7-bisphosphatase: glpX.
(11) Sedoheptulose 7-phosphate + D-Glyceraldehyde 3-phosphate <=> D-Ribose 5-phosphate + D-Xylulose 5-phosphate. Reaction R01641 (tkt), as in step 3 of module M00007.
(12) D-Ribose 5-phosphate <=> D-Ribulose 5-phosphate. Reaction R01056 (HYN69_03905), as in step 5 of module M00007.
(13) From the product of step 11: D-Xylulose 5-phosphate <=> D-Ribulose 5-phosphate. Reaction R01529 (HYN69_00500, HYN69_08210), as in step 4 of module M00007.
(14) D-Ribulose 5-phosphate <=> D-Ribulose 1,5-bisphosphate. Reaction R01523. No gene is listed for this step.

## Pentose phosphate pathway (Pentose phosphate cycle) (module M00004, partly present)
(1) beta-D-Glucose 6-phosphate <=> D-Glucono-1,5-lactone 6-phosphate. Reaction R02736 (zwf), as in step 1 of module M00008. Alternatively: beta-D-Glucose 6-phosphate + NAD+ <=> D-Glucono-1,5-lactone 6-phosphate + NADH + H+ (R10907, EC 1.1.1.363). Catalysed by glucose-6-phosphate 1-dehydrogenase: zwf.
(2) D-Glucono-1,5-lactone 6-phosphate <=> 6-Phospho-D-gluconate. Reaction R02035 (pgl), as in step 2 of module M00008.
(3) 6-Phospho-D-gluconate <=> D-Ribulose 5-phosphate. Reaction R01528 or R10221. No gene is listed for this step.
(4) D-Ribulose 5-phosphate <=> D-Xylulose 5-phosphate. Reaction R01529 (HYN69_00500, HYN69_08210), as in step 4 of module M00007.
(5) From the product of step 3: D-Ribulose 5-phosphate <=> D-Ribose 5-phosphate. Reaction R01056 (HYN69_03905), as in step 5 of module M00007.
(6) D-Ribose 5-phosphate + D-Xylulose 5-phosphate <=> Sedoheptulose 7-phosphate + D-Glyceraldehyde 3-phosphate. Reaction R01641 (tkt), as in step 3 of module M00007.
(7) Sedoheptulose 7-phosphate + D-Glyceraldehyde 3-phosphate <=> D-Erythrose 4-phosphate + D-Fructose 6-phosphate. Reaction R08575 (fsa), as in step 2 of module M00007.
(8) D-Erythrose 4-phosphate + D-Xylulose 5-phosphate <=> D-Fructose 6-phosphate + D-Glyceraldehyde 3-phosphate. Reaction R01067 (tkt), as in step 1 of module M00007.
(9) D-Fructose 6-phosphate <=> alpha-D-Glucose 6-phosphate. alpha-D-Glucose 6-phosphate <=> D-Fructose 6-phosphate (R13199, EC 5.3.1.9). Catalysed by glucose-6-phosphate isomerase: HYN69_08810.
(10) alpha-D-Glucose 6-phosphate <=> beta-D-Glucose 6-phosphate (R02739, EC 5.3.1.9). Catalysed by glucose-6-phosphate isomerase: HYN69_08810.

## Cobalamin biosynthesis, anaerobic, uroporphyrinogen III => sirohydrochlorin => cobyrinate a,c-diamide (module M00924, partly present)
(1) Uroporphyrinogen III <=> Precorrin 2. Reaction R03194 (cobA), as in step 1 of module M00925.
(2) Precorrin 2 <=> Sirohydrochlorin. Reaction R03947. No gene is listed for this step.
(3) Sirohydrochlorin <=> Cobalt-sirohydrochlorin. Reaction R05807. No gene is listed for this step.
(4) Cobalt-sirohydrochlorin <=> Cobalt-factor III. Cobalt-sirohydrochlorin + S-Adenosyl-L-methionine <=> Cobalt-factor III + S-Adenosyl-L-homocysteine (R05808, EC 2.1.1.151). Catalysed by precorrin-2/cobalt-factor-2 C20-methyltransferase: HYN69_05160, HYN69_19260, HYN69_20070.
(5) Cobalt-factor III <=> Cobalt-precorrin 4. S-Adenosyl-L-methionine + Cobalt-factor III + Reduced acceptor <=> S-Adenosyl-L-homocysteine + Cobalt-precorrin 4 + Acceptor (R11580, EC 2.1.1.272). Catalysed by precorrin-3B C17-methyltransferase / cobalt-factor III methyltransferase: cobJ.
(6) Cobalt-precorrin 4 <=> Cobalt-precorrin 5A. Cobalt-precorrin 4 + S-Adenosyl-L-methionine <=> Cobalt-precorrin 5A + S-Adenosyl-L-homocysteine (R05810, EC 2.1.1.271). Catalysed by precorrin-4/cobalt-precorrin-4 C11-methyltransferase: cobM.
(7) Cobalt-precorrin 5A <=> Cobalt-precorrin 5B. Cobalt-precorrin 5A + H2O <=> Cobalt-precorrin 5B + Acetaldehyde (R07772, EC 3.7.1.12). Catalysed by cobalt-precorrin 5A hydrolase: HYN69_05180, HYN69_20050.
(8) Cobalt-precorrin 5B <=> Cobalt-precorrin 6. Reaction R07773. No gene is listed for this step.
(9) Cobalt-precorrin 6 <=> Cobalt-dihydro-precorrin 6. Cobalt-precorrin 6 + NADH + H+ <=> Cobalt-dihydro-precorrin 6 + NAD+ (R05812, EC 1.3.1.106). Catalysed by precorrin-6A/cobalt-precorrin-6A reductase: HYN69_05170, HYN69_19250, HYN69_20060.
(10) Cobalt-dihydro-precorrin 6 <=> Cobalt-precorrin 7. Cobalt-dihydro-precorrin 6 + S-Adenosyl-L-methionine <=> Cobalt-precorrin 7 + S-Adenosyl-L-homocysteine + CO2 (R07774, EC 2.1.1.196). Catalysed by precorrin-6B C5,15-methyltransferase / cobalt-precorrin-6B C5,C15-methyltransferase: HYN69_05175, HYN69_20055.
(11) Cobalt-precorrin 7 <=> Cobalt-precorrin 8. Cobalt-precorrin 7 + S-Adenosyl-L-methionine <=> Cobalt-precorrin 8 + S-Adenosyl-L-homocysteine (R07775, EC 2.1.1.289). Catalysed by precorrin-6B C5,15-methyltransferase / cobalt-precorrin-6B C5,C15-methyltransferase: HYN69_05175, HYN69_20055.
(12) Cobalt-precorrin 8 <=> Cobyrinate (R05814, EC 5.4.99.60). Catalysed by precorrin-8X/cobalt-precorrin-8 methylmutase: HYN69_05155, HYN69_19265, HYN69_20075.
(13) Cobyrinate <=> Cob(II)yrinate a,c diamide. Cobyrinate + 2 L-Glutamine + 2 ATP + 2 H2O <=> Cob(II)yrinate a,c diamide + 2 L-Glutamate + 2 ADP + 2 Orthophosphate (R05815, EC 6.3.5.11). Catalysed by cobyrinic acid a,c-diamide synthase: HYN69_05190, HYN69_20040.

## Histidine biosynthesis, PRPP => histidine (module M00026, partly present)
(1) 5-Phospho-alpha-D-ribose 1-diphosphate <=> 1-(5-Phospho-D-ribosyl)-ATP. 1-(5-Phospho-D-ribosyl)-ATP + Diphosphate <=> ATP + 5-Phospho-alpha-D-ribose 1-diphosphate (R01071, EC 2.4.2.17). Catalysed by ATP phosphoribosyltransferase: HYN69_00700; ATP phosphoribosyltransferase regulatory subunit: HYN69_00705.
(2) 1-(5-Phospho-D-ribosyl)-ATP <=> Phosphoribosyl-AMP. 1-(5-Phospho-D-ribosyl)-ATP + H2O <=> Phosphoribosyl-AMP + Diphosphate (R04035, EC 3.6.1.31). Catalysed by phosphoribosyl-ATP pyrophosphohydrolase: HYN69_04225.
(3) Phosphoribosyl-AMP <=> 5-(5-Phospho-D-ribosylaminoformimino)-1-(5-phosphoribosyl)-imidazole-4-carboxamide. Phosphoribosyl-AMP + H2O <=> 5-(5-Phospho-D-ribosylaminoformimino)-1-(5-phosphoribosyl)-imidazole-4-carboxamide (R04037, EC 3.5.4.19). Catalysed by phosphoribosyl-AMP cyclohydrolase: HYN69_09375, HYN69_19955.
(4) 5-(5-Phospho-D-ribosylaminoformimino)-1-(5-phosphoribosyl)-imidazole-4-carboxamide <=> N-(5'-Phospho-D-1'-ribulosylformimino)-5-amino-1-(5''-phospho-D-ribosyl)-4-imidazolecarboxamide (R04640, EC 5.3.1.16). Catalysed by phosphoribosylformimino-5-aminoimidazole carboxamide ribotide isomerase: HYN69_04250.
(5) N-(5'-Phospho-D-1'-ribulosylformimino)-5-amino-1-(5''-phospho-D-ribosyl)-4-imidazolecarboxamide <=> D-erythro-1-(Imidazol-4-yl)glycerol 3-phosphate. N-(5'-Phospho-D-1'-ribulosylformimino)-5-amino-1-(5''-phospho-D-ribosyl)-4-imidazolecarboxamide + L-Glutamine <=> D-erythro-1-(Imidazol-4-yl)glycerol 3-phosphate + 1-(5'-Phosphoribosyl)-5-amino-4-imidazolecarboxamide + L-Glutamate (R04558, EC 4.3.2.10). Catalysed by imidazole glycerol-phosphate synthase subunit HisF: HYN69_04230; imidazole glycerol-phosphate synthase subunit HisH: HYN69_04265.
(6) D-erythro-1-(Imidazol-4-yl)glycerol 3-phosphate <=> 3-(Imidazol-4-yl)-2-oxopropyl phosphate. D-erythro-1-(Imidazol-4-yl)glycerol 3-phosphate <=> 3-(Imidazol-4-yl)-2-oxopropyl phosphate + H2O (R03457, EC 4.2.1.19). Catalysed by imidazoleglycerol-phosphate dehydratase: HYN69_04270.
(7) 3-(Imidazol-4-yl)-2-oxopropyl phosphate <=> L-Histidinol phosphate. L-Histidinol phosphate + 2-Oxoglutarate <=> 3-(Imidazol-4-yl)-2-oxopropyl phosphate + L-Glutamate (R03243, EC 2.6.1.9). Catalysed by histidinol-phosphate aminotransferase: HYN69_07265, HYN69_16045.
(8) L-Histidinol phosphate <=> L-Histidinol. Reaction R03013. No gene is listed for this step.
(9) L-Histidinol <=> L-Histidinal. L-Histidinol + NAD+ <=> L-Histidinal + NADH + H+ (R03012, EC 1.1.1.23). Catalysed by histidinol dehydrogenase: hisD (HYN69_03065), hisD (HYN69_09995).
(10) L-Histidinal <=> L-Histidine. L-Histidinal + H2O + NAD+ <=> L-Histidine + NADH + H+ (R01163, EC 1.1.1.23). Catalysed by histidinol dehydrogenase: hisD.

## KDO2-lipid A biosynthesis, Raetz pathway, LpxL-LpxM type (module M00060, partly present)
(1) UDP-N-acetyl-alpha-D-glucosamine <=> UDP-3-O-(3-hydroxytetradecanoyl)-N-acetylglucosamine. (3R)-3-Hydroxytetradecanoyl-[acyl-carrier protein] + UDP-N-acetyl-alpha-D-glucosamine <=> Acyl-carrier protein + UDP-3-O-(3-hydroxytetradecanoyl)-N-acetylglucosamine (R04567, EC 2.3.1.129). Catalysed by UDP-N-acetylglucosamine acyltransferase: HYN69_09420.
(2) UDP-3-O-(3-hydroxytetradecanoyl)-N-acetylglucosamine <=> UDP-3-O-(3-hydroxytetradecanoyl)-D-glucosamine. UDP-3-O-(3-hydroxytetradecanoyl)-N-acetylglucosamine + H2O <=> UDP-3-O-(3-hydroxytetradecanoyl)-D-glucosamine + Acetate (R04587, EC 3.5.1.108). Catalysed by UDP-3-O-[3-hydroxymyristoyl] N-acetylglucosamine deacetylase: HYN69_04495.
(3) UDP-3-O-(3-hydroxytetradecanoyl)-D-glucosamine <=> UDP-2,3-bis(3-hydroxytetradecanoyl)glucosamine. UDP-3-O-(3-hydroxytetradecanoyl)-D-glucosamine + (3R)-3-Hydroxytetradecanoyl-[acyl-carrier protein] <=> UDP-2,3-bis(3-hydroxytetradecanoyl)glucosamine + Acyl-carrier protein (R04550, EC 2.3.1.191). Catalysed by UDP-3-O-[3-hydroxymyristoyl] glucosamine N-acyltransferase: lpxD (HYN69_08715).
(4) UDP-2,3-bis(3-hydroxytetradecanoyl)glucosamine <=> Lipid X. UDP-2,3-bis(3-hydroxytetradecanoyl)glucosamine + H2O <=> UMP + Lipid X (R04549, EC 3.6.1.54). Catalysed by UDP-2,3-diacylglucosamine hydrolase: HYN69_09415.
(5) UDP-2,3-bis(3-hydroxytetradecanoyl)glucosamine + Lipid X <=> Lipid A disaccharide. UDP-2,3-bis(3-hydroxytetradecanoyl)glucosamine + Lipid X <=> UDP + Lipid A disaccharide (R04606, EC 2.4.1.182). Catalysed by lipid-A-disaccharide synthase: lpxB (HYN69_09410).
(6) Lipid A disaccharide <=> 2,3,2'3'-Tetrakis(3-hydroxytetradecanoyl)-D-glucosaminyl-1,6-beta-D-glucosamine 1,4'-bisphosphate. ATP + Lipid A disaccharide <=> ADP + 2,3,2'3'-Tetrakis(3-hydroxytetradecanoyl)-D-glucosaminyl-1,6-beta-D-glucosamine 1,4'-bisphosphate (R04657, EC 2.7.1.130). Catalysed by tetraacyldisaccharide 4'-kinase: HYN69_00175.
(7) 2,3,2'3'-Tetrakis(3-hydroxytetradecanoyl)-D-glucosaminyl-1,6-beta-D-glucosamine 1,4'-bisphosphate <=> 3-Deoxy-D-manno-octulosonyl-lipid IV(A). 2,3,2'3'-Tetrakis(3-hydroxytetradecanoyl)-D-glucosaminyl-1,6-beta-D-glucosamine 1,4'-bisphosphate + CMP-3-deoxy-D-manno-octulosonate <=> 3-Deoxy-D-manno-octulosonyl-lipid IV(A) + CMP (R04658, EC 2.4.99.12). Catalysed by 3-deoxy-D-manno-octulosonic-acid transferase: HYN69_00180, HYN69_04700.
(8) 3-Deoxy-D-manno-octulosonyl-lipid IV(A) <=> KDO2-lipid IVA. 3-Deoxy-D-manno-octulosonyl-lipid IV(A) + CMP-3-deoxy-D-manno-octulosonate <=> KDO2-lipid IVA + CMP (R05074, EC 2.4.99.13). Catalysed by 3-deoxy-D-manno-octulosonic-acid transferase: HYN69_00180, HYN69_04700.
(9) KDO2-lipid IVA <=> Lauroyl-KDO2-lipid IV(A). Dodecanoyl-[acyl-carrier protein] + KDO2-lipid IVA <=> Lauroyl-KDO2-lipid IV(A) + Acyl-carrier protein (R05146, EC 2.3.1.241). Catalysed by Kdo2-lipid IVA lauroyltransferase/acyltransferase: HYN69_04695.
(10) Lauroyl-KDO2-lipid IV(A) <=> KDO2-lipid A. Reaction R05075. No gene is listed for this step.

## Glycolysis (Embden-Meyerhof pathway), glucose => pyruvate (module M00001, partly present)
(1) alpha-D-Glucose <=> alpha-D-Glucose 6-phosphate. Reaction R01786 (HYN69_08050), as in step 1 of module M00549.
(2) alpha-D-Glucose 6-phosphate <=> D-Fructose 6-phosphate. Reaction R13199 (HYN69_08810), as in step 9 of module M00004.
(3) D-Fructose 6-phosphate <=> D-Fructose 1,6-bisphosphate. ATP + D-Fructose 6-phosphate <=> ADP + D-Fructose 1,6-bisphosphate (R00756, EC 2.7.1.11). Catalysed by 6-phosphofructokinase 2: HYN69_13645.
(4) D-Fructose 1,6-bisphosphate <=> Glycerone phosphate + D-Glyceraldehyde 3-phosphate. Reaction R01068 (HYN69_11630, HYN69_10845), as in step 5 of module M00165.
(5) Glycerone phosphate <=> D-Glyceraldehyde 3-phosphate. Reaction R01015 (HYN69_09540), as in step 4 of module M00165.
(6) D-Glyceraldehyde 3-phosphate <=> 3-Phospho-D-glyceroyl phosphate. Reaction R01061 (HYN69_00865, gap), as in step 3 of module M00165.
(7) 3-Phospho-D-glyceroyl phosphate <=> 3-Phospho-D-glycerate. Reaction R01512. No gene is listed for this step.
(8) 3-Phospho-D-glycerate <=> 2-Phospho-D-glycerate. 2-Phospho-D-glycerate <=> 3-Phospho-D-glycerate (R01518, EC 5.4.2.12). Catalysed by 2,3-bisphosphoglycerate-independent phosphoglycerate mutase: HYN69_01035.
(9) 2-Phospho-D-glycerate <=> Phosphoenolpyruvate. 2-Phospho-D-glycerate <=> Phosphoenolpyruvate + H2O (R00658, EC 4.2.1.11). Catalysed by enolase 1/2/3: HYN69_10800.
(10) Phosphoenolpyruvate <=> Pyruvate. ATP + Pyruvate <=> ADP + Phosphoenolpyruvate (R00200, EC 2.7.1.40). Catalysed by pyruvate kinase: pyk (HYN69_16185).

## Heme biosynthesis, plants and bacteria, glutamate => heme (module M00121, partly present)
(1) L-Glutamate <=> L-Glutamyl-tRNA(Glu). tRNA(Glu) + L-Glutamate + ATP <=> L-Glutamyl-tRNA(Glu) + Diphosphate + AMP (R05578, EC 6.1.1.17). Catalysed by glutamyl-tRNA synthetase: HYN69_07320, HYN69_13665.
(2) L-Glutamyl-tRNA(Glu) <=> (S)-4-Amino-5-oxopentanoate. Reaction R04109. No gene is listed for this step.
